Pathway: Microbial metabolism in diverse environments - Oryza glaberrima (African rice) (part 1 of 2)
KEGG pathway ogl01120
Organism: Oryza glaberrima (African rice) (Eukaryotes > Plants > Monocots > Grass family)
Genes are placed on KEGG's reference pathway by orthology. The organism may not use every step.
Only part of this genome's gene assignments is listed here.
Class: Pathway map

## Reductive pentose phosphate cycle (Calvin cycle) (module M00165, complete in this genome)
(1) CO2 + D-Ribulose 1,5-bisphosphate <=> 3-Phospho-D-glycerate. D-Ribulose 1,5-bisphosphate + CO2 + H2O <=> 2 3-Phospho-D-glycerate (R00024, EC 4.1.1.39). Catalysed by ribulose-bisphosphate carboxylase large chain: 127761743, 127784346, rbcL (19493579); ribulose-bisphosphate carboxylase small chain: 127757471, 127757543, 127757692, 127757828, 127761701.
(2) 3-Phospho-D-glycerate <=> 3-Phospho-D-glyceroyl phosphate. ATP + 3-Phospho-D-glycerate <=> ADP + 3-Phospho-D-glyceroyl phosphate (R01512, EC 2.7.2.3). Catalysed by phosphoglycerate kinase: 127753163, 127764183, 127773552, 127777502.
(3) 3-Phospho-D-glyceroyl phosphate <=> D-Glyceraldehyde 3-phosphate. D-Glyceraldehyde 3-phosphate + Orthophosphate + NAD+ <=> 3-Phospho-D-glyceroyl phosphate + NADH + H+ (R01061, EC 1.2.1.12). Catalysed by glyceraldehyde 3-phosphate dehydrogenase (phosphorylating): 127763050, 127763583, 127769978, 127775543, 127782004. Alternatively: D-Glyceraldehyde 3-phosphate + Orthophosphate + NADP+ <=> 3-Phospho-D-glyceroyl phosphate + NADPH + H+ (R01063, EC 1.2.1.13). Catalysed by glyceraldehyde-3-phosphate dehydrogenase (NADP+) (phosphorylating): 127765529, 127770523.
(4) D-Glyceraldehyde 3-phosphate <=> Glycerone phosphate (R01015, EC 5.3.1.1). Catalysed by triosephosphate isomerase (TIM): 127756801, 127778434, 127784397.
(5) D-Glyceraldehyde 3-phosphate + Glycerone phosphate <=> D-Fructose 1,6-bisphosphate. D-Fructose 1,6-bisphosphate <=> Glycerone phosphate + D-Glyceraldehyde 3-phosphate (R01068, EC 4.1.2.13). Catalysed by fructose-bisphosphate aldolase, class I: 127754413, 127754476, 127763201, 127773966, 127776285, 127777127, 127781437, 127786232.
(6) D-Fructose 1,6-bisphosphate <=> D-Fructose 6-phosphate. D-Fructose 1,6-bisphosphate + H2O <=> D-Fructose 6-phosphate + Orthophosphate (R00762, EC 3.1.3.11). Catalysed by fructose-1,6-bisphosphatase I: 127765222, 127774321, 127774625, 127776042.
(7) D-Fructose 6-phosphate + D-Glyceraldehyde 3-phosphate <=> D-Erythrose 4-phosphate + D-Xylulose 5-phosphate (R01067, EC 2.2.1.1). Catalysed by transketolase: 127771853, 127776848.
(8) D-Erythrose 4-phosphate + Glycerone phosphate <=> Sedoheptulose 1,7-bisphosphate. Sedoheptulose 1,7-bisphosphate <=> Glycerone phosphate + D-Erythrose 4-phosphate (R01829, EC 4.1.2.13). Catalysed by fructose-bisphosphate aldolase, class I: 127754413, 127754476, 127763201, 127773966, 127776285, 127777127, 127781437, 127786232.
(9) From the product of step 7: D-Erythrose 4-phosphate + D-Fructose 6-phosphate <=> Sedoheptulose 7-phosphate + D-Glyceraldehyde 3-phosphate. Sedoheptulose 7-phosphate + D-Glyceraldehyde 3-phosphate <=> D-Erythrose 4-phosphate + D-Fructose 6-phosphate (R08575, EC 2.2.1.2). Catalysed by transaldolase: 127779793, 127782747.
(10) From the product of step 8: Sedoheptulose 1,7-bisphosphate <=> Sedoheptulose 7-phosphate. Sedoheptulose 1,7-bisphosphate + H2O <=> Sedoheptulose 7-phosphate + Orthophosphate (R01845, EC 3.1.3.37). Catalysed by sedoheptulose-bisphosphatase: 127769267.
(11) Sedoheptulose 7-phosphate + D-Glyceraldehyde 3-phosphate <=> D-Ribose 5-phosphate + D-Xylulose 5-phosphate (R01641, EC 2.2.1.1). Catalysed by transketolase: 127771853, 127776848.
(12) D-Ribose 5-phosphate <=> D-Ribulose 5-phosphate (R01056, EC 5.3.1.6). Catalysed by ribose 5-phosphate isomerase A: 127766048, 127769263, 127780799.
(13) From the product of step 11: D-Xylulose 5-phosphate <=> D-Ribulose 5-phosphate. D-Ribulose 5-phosphate <=> D-Xylulose 5-phosphate (R01529, EC 5.1.3.1). Catalysed by ribulose-phosphate 3-epimerase: 127766678, 127784062.
(14) D-Ribulose 5-phosphate <=> D-Ribulose 1,5-bisphosphate. ATP + D-Ribulose 5-phosphate <=> ADP + D-Ribulose 1,5-bisphosphate (R01523, EC 2.7.1.19). Catalysed by phosphoribulokinase: 127763003, 127771767.

## Pentose phosphate pathway (Pentose phosphate cycle) (module M00004, complete in this genome)
(1) beta-D-Glucose 6-phosphate <=> D-Glucono-1,5-lactone 6-phosphate. beta-D-Glucose 6-phosphate + NADP+ <=> D-Glucono-1,5-lactone 6-phosphate + NADPH + H+ (R02736, EC 1.1.1.363, 1.1.1.49). Catalysed by glucose-6-phosphate 1-dehydrogenase: 127764797, 127766086, 127769079, 127770347, 127779532. Alternatively: beta-D-Glucose 6-phosphate + NAD+ <=> D-Glucono-1,5-lactone 6-phosphate + NADH + H+ (R10907, EC 1.1.1.363). Catalysed by glucose-6-phosphate 1-dehydrogenase: 127764797, 127766086, 127769079, 127770347, 127779532.
(2) D-Glucono-1,5-lactone 6-phosphate <=> 6-Phospho-D-gluconate. D-Glucono-1,5-lactone 6-phosphate + H2O <=> 6-Phospho-D-gluconate (R02035, EC 3.1.1.31). Catalysed by 6-phosphogluconolactonase: 127767627, 127780008, 127781926, 127785308.
(3) 6-Phospho-D-gluconate <=> D-Ribulose 5-phosphate. 6-Phospho-D-gluconate + NADP+ <=> D-Ribulose 5-phosphate + CO2 + NADPH + H+ (R01528, EC 1.1.1.44). Catalysed by 6-phosphogluconate dehydrogenase: 127754342, 127776762. Alternatively: 6-Phospho-D-gluconate + NAD+ <=> D-Ribulose 5-phosphate + CO2 + NADH + H+ (R10221, EC 1.1.1.343). Catalysed by 6-phosphogluconate dehydrogenase: 127754342, 127776762.
(4) D-Ribulose 5-phosphate <=> D-Xylulose 5-phosphate. Reaction R01529 (127766678, 127784062), as in step 13 of module M00165.
(5) From the product of step 3: D-Ribulose 5-phosphate <=> D-Ribose 5-phosphate. Reaction R01056 (127766048, 127769263, 127780799), as in step 12 of module M00165.
(6) D-Ribose 5-phosphate + D-Xylulose 5-phosphate <=> Sedoheptulose 7-phosphate + D-Glyceraldehyde 3-phosphate. Reaction R01641 (127771853, 127776848), as in step 11 of module M00165.
(7) Sedoheptulose 7-phosphate + D-Glyceraldehyde 3-phosphate <=> D-Erythrose 4-phosphate + D-Fructose 6-phosphate. Reaction R08575 (127779793, 127782747), as in step 9 of module M00165.
(8) D-Erythrose 4-phosphate + D-Xylulose 5-phosphate <=> D-Fructose 6-phosphate + D-Glyceraldehyde 3-phosphate. Reaction R01067 (127771853, 127776848), as in step 7 of module M00165.
(9) D-Fructose 6-phosphate <=> alpha-D-Glucose 6-phosphate. alpha-D-Glucose 6-phosphate <=> D-Fructose 6-phosphate (R13199, EC 5.3.1.9). Catalysed by glucose-6-phosphate isomerase: 127766147, 127777120, 127782914, 127784742.
(10) alpha-D-Glucose 6-phosphate <=> beta-D-Glucose 6-phosphate (R02739, EC 5.1.3.15, 5.3.1.9). Catalysed by glucose-6-phosphate 1-epimerase: 127760732, 127763763, 127769901, 127771058, 127773581, 127782323, 127784748; glucose-6-phosphate isomerase: 127766147, 127777120, 127782914, 127784742.

## C4-dicarboxylic acid cycle, NAD - malic enzyme type (module M00171, complete in this genome)
(1) Phosphoenolpyruvate <=> Oxaloacetate. Orthophosphate + Oxaloacetate <=> H2O + Phosphoenolpyruvate + CO2 (R00345, EC 4.1.1.31). Catalysed by phosphoenolpyruvate carboxylase: 127761861, 127762280, 127781743, 127782455, 127782709, 127784473.
(2) Oxaloacetate <=> L-Aspartate. L-Aspartate + 2-Oxoglutarate <=> Oxaloacetate + L-Glutamate (R00355, EC 2.6.1.1). Catalysed by aspartate aminotransferase, cytoplasmic: 127772140; aspartate aminotransferase, mitochondrial: 127762344, 127775557.
(3) L-Aspartate <=> Oxaloacetate. Reaction R00355 (127772140, 127762344, 127775557), as in step 2 of module M00171.
(4) Oxaloacetate <=> (S)-Malate. (S)-Malate + NAD+ <=> Oxaloacetate + NADH + H+ (R00342, EC 1.1.1.37). Catalysed by malate dehydrogenase: 127752469, 127771081; malate dehydrogenase: 127752694, 127757775, 127767248, 127775022, 127777499, 127780936, 127782772.
(5) (S)-Malate <=> Pyruvate. (S)-Malate + NAD+ <=> Pyruvate + CO2 + NADH + H+ (R00214, EC 1.1.1.39). Catalysed by malate dehydrogenase (decarboxylating): 127779981, 127786234.
(6) Pyruvate <=> L-Alanine. L-Alanine + 2-Oxoglutarate <=> Pyruvate + L-Glutamate (R00258, EC 2.6.1.2). Catalysed by alanine transaminase: 127752683, 127768638, 127780448, 127784344; glutamate--glyoxylate aminotransferase: 127779018.
(7) L-Alanine <=> Pyruvate. Reaction R00258 (127752683, 127768638, 127780448, 127784344, 127779018), as in step 6 of module M00171.
(8) Pyruvate <=> Phosphoenolpyruvate. ATP + Pyruvate + Orthophosphate <=> AMP + Phosphoenolpyruvate + Diphosphate (R00206, EC 2.7.9.1). Catalysed by pyruvate, orthophosphate dikinase: 127768744, 127773564.

## C4-dicarboxylic acid cycle, NADP - malic enzyme type (module M00172, complete in this genome)
(1) Phosphoenolpyruvate <=> Oxaloacetate. Reaction R00345 (127761861, 127762280, 127781743, 127782455, 127782709, 127784473), as in step 1 of module M00171.
(2) Oxaloacetate <=> (S)-Malate. (S)-Malate + NADP+ <=> Oxaloacetate + NADPH + H+ (R00343, EC 1.1.1.82). Catalysed by malate dehydrogenase (NADP+): 127781530.
(3) (S)-Malate <=> Pyruvate + CO2. (S)-Malate + NADP+ <=> Pyruvate + CO2 + NADPH + H+ (R00216, EC 1.1.1.40). Catalysed by malate dehydrogenase (oxaloacetate-decarboxylating)(NADP+): 127774987, 127776919, 127777664, 127778863.
(4) Pyruvate <=> Phosphoenolpyruvate. Reaction R00206 (127768744, 127773564), as in step 8 of module M00171.

## Assimilatory nitrate reduction, nitrate => ammonia (module M00531, complete in this genome)
(1) Nitrate <=> Nitrite. Nitrite + NAD+ + H2O <=> Nitrate + NADH + H+ (R00794, EC 1.7.1.1, 1.7.1.2). Catalysed by nitrate reductase (NAD(P)H): 127761523, 127782425, 127782574. Alternatively: Nitrite + NADP+ + H2O <=> Nitrate + NADPH + H+ (R00796, EC 1.7.1.2, 1.7.1.3). Catalysed by nitrate reductase (NAD(P)H): 127761523, 127782425, 127782574.
(2) Nitrite <=> Ammonia. Ammonia + 2 H2O + 6 Oxidized ferredoxin <=> Nitrite + 6 Reduced ferredoxin + 6 H+ (R00790, EC 1.7.7.1). Catalysed by ferredoxin-nitrite reductase: 127779094.

## Further reactions
* Acetyl-CoA <=> Malonyl-CoA. ATP + Acetyl-CoA + HCO3- <=> ADP + Orthophosphate + Malonyl-CoA (R00742, EC 6.4.1.2). Catalysed by acetyl-CoA carboxylase / biotin carboxylase 1: 127773697, 127786244.
* 3-Hydroxypropionyl-CoA <=> Propenoyl-CoA. 3-Hydroxypropionyl-CoA <=> Propenoyl-CoA + H2O (R03045, EC 4.2.1.17). Catalysed by enoyl-CoA hydratase: 127765454.
* Succinate <=> Fumarate. Quinone + Succinate <=> Hydroquinone + Fumarate (R02164, EC 1.3.5.1). Catalysed by succinate dehydrogenase (ubiquinone) flavoprotein subunit: 127779182; succinate dehydrogenase (ubiquinone) iron-sulfur subunit: 127781942, 127785364; succinate dehydrogenase (ubiquinone) cytochrome b560 subunit: 127762792, 127779155; succinate dehydrogenase (ubiquinone) subunit 4: 127772286, 127772646.
* Fumarate <=> (S)-Malate. (S)-Malate <=> Fumarate + H2O (R01082, EC 4.2.1.2). Catalysed by fumarate hydratase, class II: 127766648.
* Succinate semialdehyde <=> 4-Hydroxybutanoic acid. 4-Hydroxybutanoic acid + NADP+ <=> Succinate semialdehyde + H+ + NADPH (R09281, EC 1.1.1.-). Catalysed by glyoxylate/succinic semialdehyde reductase: 127763369, 127782993.
* Crotonoyl-CoA <=> (S)-3-Hydroxybutanoyl-CoA. (S)-3-Hydroxybutanoyl-CoA <=> Crotonoyl-CoA + H2O (R03026, EC 4.2.1.17). Catalysed by enoyl-CoA hydratase: 127765454.
* Acetoacetyl-CoA <=> Acetyl-CoA. 2 Acetyl-CoA <=> CoA + Acetoacetyl-CoA (R00238, EC 2.3.1.9). Catalysed by acetyl-CoA C-acetyltransferase: 127761797, 127785205.
* 2-Oxoglutarate <=> Isocitrate. Isocitrate + NADP+ <=> 2-Oxoglutarate + CO2 + NADPH + H+ (R00267, EC 1.1.1.42). Catalysed by isocitrate dehydrogenase: 127768497, 127770413, 127772420, 127773470.
* Isocitrate <=> cis-Aconitate. Isocitrate <=> cis-Aconitate + H2O (R01900, EC 4.2.1.3). Catalysed by aconitate hydratase: 127766855, 127782816.
* cis-Aconitate <=> Citrate. Citrate <=> cis-Aconitate + H2O (R01325, EC 4.2.1.3). Catalysed by aconitate hydratase: 127766855, 127782816.
* Citrate <=> Acetyl-CoA. ATP + Citrate + CoA <=> ADP + Orthophosphate + Acetyl-CoA + Oxaloacetate (R00352, EC 2.3.3.8). Catalysed by ATP citrate (pro-S)-lyase: 127755401, 127757906, 127782060.
* Oxaloacetate + Acetyl-CoA <=> Citrate. Citrate + CoA <=> Acetyl-CoA + H2O + Oxaloacetate (R00351, EC 2.3.3.1). Catalysed by citrate synthase: 127762327, 127763277.
* Isocitrate <=> Oxalosuccinate. Isocitrate + NADP+ <=> Oxalosuccinate + NADPH + H+ (R01899, EC 1.1.1.42). Catalysed by isocitrate dehydrogenase: 127768497, 127770413, 127772420, 127773470.
* Oxalosuccinate <=> 2-Oxoglutarate. Oxalosuccinate <=> 2-Oxoglutarate + CO2 (R00268, EC 1.1.1.42). Catalysed by isocitrate dehydrogenase: 127768497, 127770413, 127772420, 127773470.
* 2-Oxoglutarate <=> L-Glutamate. L-Glutamate + NADP+ + H2O <=> 2-Oxoglutarate + Ammonia + NADPH + H+ (R00248, EC 1.4.1.3, 1.4.1.4). Catalysed by glutamate dehydrogenase (NAD(P)+): 127764026, 127766718, 127771509; glutamate dehydrogenase (NADP+): 127774416.
* Glycine <=> L-Serine. 5,10-Methylenetetrahydrofolate + Glycine + H2O <=> Tetrahydrofolate + L-Serine (R00945, EC 2.1.2.1). Catalysed by glycine hydroxymethyltransferase: 127753454, 127754688, 127757558, 127768647, 127774055.
* L-Serine <=> Hydroxypyruvate. L-Serine + Glyoxylate <=> Hydroxypyruvate + Glycine (R00588, EC 2.6.1.45). Catalysed by alanine-glyoxylate transaminase / serine-glyoxylate transaminase / serine-pyruvate transaminase: 127782749.
* Hydroxypyruvate <=> D-Glycerate. D-Glycerate + NAD+ <=> Hydroxypyruvate + NADH + H+ (R01388, EC 1.1.1.29, 1.1.1.81). Catalysed by glycerate dehydrogenase: 127763075; glyoxylate/hydroxypyruvate reductase: 127770676, 127771128, 127771130.
* 2-Phospho-D-glycerate <=> Phosphoenolpyruvate. 2-Phospho-D-glycerate <=> Phosphoenolpyruvate + H2O (R00658, EC 4.2.1.11). Catalysed by enolase 1/2/3: 127752536, 127767065, 127768120, 127776265, 127784429.
* 5-Carboxy-2-pentenoyl-CoA <=> (3S)-3-Hydroxyadipyl-CoA. 5-Carboxy-2-pentenoyl-CoA + H2O <=> (3S)-3-Hydroxyadipyl-CoA (R06942, EC 4.2.1.17). Catalysed by enoyl-CoA hydratase: 127765454.
* (3S)-3-Hydroxyadipyl-CoA <=> 3-Oxoadipyl-CoA. (3S)-3-Hydroxyadipyl-CoA + NAD+ <=> 3-Oxoadipyl-CoA + NADH + H+ (R06941, EC 1.1.1.157). Catalysed by 3-hydroxybutyryl-CoA dehydrogenase: 127784541.
* Acetate <=> Acetyl-CoA. ATP + Acetate + CoA <=> AMP + Diphosphate + Acetyl-CoA (R00235, EC 6.2.1.1). Catalysed by acetyl-CoA synthetase: 127761398, 127771700; acetate/butyrate---CoA ligase: 127767655, 127768663.
* Formate + Tetrahydrofolate <=> 10-Formyltetrahydrofolate. Tetrahydrofolate + Formate + ATP <=> ADP + Orthophosphate + 10-Formyltetrahydrofolate (R00943, EC 6.3.4.3). Catalysed by formate--tetrahydrofolate ligase: 127784596.
* 5,10-Methylenetetrahydrofolate <=> 5-Methyltetrahydrofolate. 5-Methyltetrahydrofolate + NAD+ <=> 5,10-Methylenetetrahydrofolate + NADH + H+ (R07168, EC 1.5.1.54). Catalysed by methylenetetrahydrofolate reductase (NADH): 127765657.
* (2R)-3-Sulfolactate <=> 3-Sulfopyruvate. (2R)-3-Sulfolactate + NAD+ <=> 3-Sulfopyruvate + NADH + H+ (R07136, EC 1.1.1.37). Catalysed by malate dehydrogenase: 127752469, 127771081; malate dehydrogenase: 127752694, 127757775, 127767248, 127775022, 127777499, 127780936, 127782772.
* L-Aspartate <=> 4-Phospho-L-aspartate. ATP + L-Aspartate <=> ADP + 4-Phospho-L-aspartate (R00480, EC 2.7.2.4). Catalysed by aspartate kinase: 127753132, 127767834, 127779650; bifunctional aspartokinase / homoserine dehydrogenase 1: 127782053, 127783943.
* 4-Phospho-L-aspartate <=> L-Aspartate 4-semialdehyde. L-Aspartate 4-semialdehyde + Orthophosphate + NADP+ <=> 4-Phospho-L-aspartate + NADPH + H+ (R02291, EC 1.2.1.11). Catalysed by aspartate-semialdehyde dehydrogenase: 127765287.
* 3-Oxopropanoate <=> Acetyl-CoA. 3-Oxopropanoate + CoA + NAD+ <=> Acetyl-CoA + CO2 + NADH + H+ (R00705, EC 1.2.1.18, 1.2.1.27). Catalysed by malonate-semialdehyde dehydrogenase (acetylating) / methylmalonate-semialdehyde dehydrogenase: 127779507.
* 3-Oxopropanoate <=> Acetyl-CoA. 3-Oxopropanoate + CoA + NADP+ <=> Acetyl-CoA + CO2 + NADPH + H+ (R00706, EC 1.2.1.18). Catalysed by malonate-semialdehyde dehydrogenase (acetylating) / methylmalonate-semialdehyde dehydrogenase: 127779507.
* D-Fructose 6-phosphate <=> D-Fructose 1,6-bisphosphate. ATP + D-Fructose 6-phosphate <=> ADP + D-Fructose 1,6-bisphosphate (R00756, EC 2.7.1.11). Catalysed by 6-phosphofructokinase 1: 127752546, 127769429, 127772500, 127773015, 127774111, 127777436, 127783292, 127783959, 127785274.
* Oxaloacetate <=> Phosphoenolpyruvate. ATP + Oxaloacetate <=> ADP + Phosphoenolpyruvate + CO2 (R00341, EC 4.1.1.49). Catalysed by phosphoenolpyruvate carboxykinase (ATP): 127765825, 127786113.
* Sulfate <=> Adenylyl sulfate. ATP + Sulfate <=> Diphosphate + Adenylyl sulfate (R00529, EC 2.7.7.4). Catalysed by 3'-phosphoadenosine 5'-phosphosulfate synthase: 127767841, 127772355.
* Adenylyl sulfate <=> 3'-Phosphoadenylyl sulfate. ATP + Adenylyl sulfate <=> ADP + 3'-Phosphoadenylyl sulfate (R00509, EC 2.7.1.25). Catalysed by adenylylsulfate kinase: 127753916, 127768726, 127779828; 3'-phosphoadenosine 5'-phosphosulfate synthase: 127767841, 127772355.
* Sulfite <=> Hydrogen sulfide. Hydrogen sulfide + 6 Oxidized ferredoxin + 3 H2O <=> Sulfite + 6 Reduced ferredoxin + 6 H+ (R00859, EC 1.8.7.1). Catalysed by sulfite reductase (ferredoxin): 127773960.
* Acetaldehyde <=> Acetate. Acetaldehyde + NAD+ + H2O <=> Acetate + NADH + H+ (R00710, EC 1.2.1.3). Catalysed by aldehyde dehydrogenase (NAD+): 127753910, 127756833, 127763449, 127763861, 127764536, 127771043, 127776338; aldehyde dehydrogenase family 7 member A1: 127784183.
* Glycolate <=> Glyoxylate. Glycolate + NADP+ <=> Glyoxylate + NADPH + H+ (R00465, EC 1.1.1.79). Catalysed by glyoxylate/hydroxypyruvate reductase: 127770676, 127771128, 127771130; glyoxylate/succinic semialdehyde reductase: 127763369, 127782993.
* Glycolate <=> Glyoxylate. Glycolate + Oxygen <=> Glyoxylate + Hydrogen peroxide (R00475, EC 1.1.3.15). Catalysed by (S)-2-hydroxy-acid oxidase: 127766436, 127771544, 127771702, 127779012, 127779033.
* Glycolate <=> Glyoxylate. Glycolate + NAD+ <=> Glyoxylate + NADH + H+ (R00717, EC 1.1.1.29). Catalysed by glycerate dehydrogenase: 127763075.
* 3-Hydroxypropanoate <=> 3-Oxopropanoate. 3-Hydroxypropanoate + NAD+ <=> 3-Oxopropanoate + NADH + H+ (R01608, EC 1.1.1.59). Catalysed by 3-hydroxyisobutyrate/3-hydroxypropionate dehydrogenase: 127775518.
* Succinate <=> Succinyl-CoA. ITP + Succinate + CoA <=> IDP + Orthophosphate + Succinyl-CoA (R00727, EC 6.2.1.4). Catalysed by succinyl-CoA synthetase alpha subunit: 127779959; succinyl-CoA synthetase beta subunit: 127762218.
* Fumarate + Acetoacetate <=> 4-Fumarylacetoacetate. Acetoacetate + Fumarate <=> 4-Fumarylacetoacetate + H2O (R01364, EC 3.7.1.2). Catalysed by fumarylacetoacetase: 127764670.
* (S)-Malate <=> Glyoxylate. (S)-Malate + CoA <=> Acetyl-CoA + H2O + Glyoxylate (R00472, EC 2.3.3.9). Catalysed by malate synthase: 127770222.
* Pyruvate <=> Phosphoenolpyruvate. ATP + Pyruvate <=> ADP + Phosphoenolpyruvate (R00200, EC 2.7.1.40). Catalysed by pyruvate kinase: 127754372, 127755012, 127757842, 127765351, 127767100, 127770362, 127775053, 127778518, 127784373, 127786327.
* Pyruvate <=> Acetyl-CoA. Pyruvate + CoA + NAD+ <=> Acetyl-CoA + CO2 + NADH + H+ (R00209, EC 1.2.1.104). Catalysed by pyruvate dehydrogenase E1 component subunit alpha: 127762462, 127771506, 127775512; pyruvate dehydrogenase E1 component subunit beta: 127757560, 127769059, 127782970, 127784776; dihydrolipoyl dehydrogenase: 127755663, 127774656, 127775052, 127786159; pyruvate dehydrogenase E2 component (dihydrolipoyllysine-residue acetyltransferase): 127757378, 127763939, 127776032, 127778014, 127779702, 127783307, 127783772.
* (S)-3-Hydroxybutanoyl-CoA <=> Acetoacetyl-CoA. (S)-3-Hydroxybutanoyl-CoA + NADP+ <=> Acetoacetyl-CoA + NADPH + H+ (R01976, EC 1.1.1.157). Catalysed by 3-hydroxybutyryl-CoA dehydrogenase: 127784541.
* L-Glutamate <=> L-Glutamine. 2 L-Glutamate + 2 Oxidized ferredoxin <=> L-Glutamine + 2-Oxoglutarate + 2 Reduced ferredoxin + 2 H+ (R00021, EC 1.4.7.1). Catalysed by glutamate synthase (ferredoxin): 127779142.
* L-Glutamate <=> L-Glutamine. 2 L-Glutamate + NAD+ <=> L-Glutamine + 2-Oxoglutarate + NADH + H+ (R00093, EC 1.4.1.14). Catalysed by glutamate synthase (NADH): 127761687, 127773744.
* L-Glutamate <=> 2-Oxoglutarate. L-Glutamate + NAD+ + H2O <=> 2-Oxoglutarate + Ammonia + NADH + H+ (R00243, EC 1.4.1.3). Catalysed by glutamate dehydrogenase (NAD(P)+): 127764026, 127766718, 127771509.
* 2-Oxoglutarate <=> Succinyl-CoA. 2-Oxoglutarate + CoA + NAD+ <=> Succinyl-CoA + CO2 + NADH + H+ (R08549, EC 1.2.1.105). Catalysed by 2-oxoglutarate dehydrogenase E1 component: 127770090, 127779067; dihydrolipoyl dehydrogenase: 127755663, 127774656, 127775052, 127786159; 2-oxoglutarate dehydrogenase E2 component (dihydrolipoamide succinyltransferase): 127763996, 127770418.
* L-Glutamate <=> 4-Aminobutanoate. L-Glutamate <=> 4-Aminobutanoate + CO2 (R00261, EC 4.1.1.15). Catalysed by glutamate decarboxylase: 127765574, 127766948, 127769766, 127772310, 127782222.
* 4-Aminobutanoate <=> Succinate semialdehyde. 4-Aminobutanoate + Pyruvate <=> Succinate semialdehyde + L-Alanine (R10178, EC 2.6.1.96). Catalysed by 4-aminobutyrate---pyruvate transaminase: 127764098, 127770635, 127770636, 127782883.
